Aromatic Compound degradation in Clostridium acetobutylicum ATCC 824
Subsystem of Clostridium acetobutylicum ATCC 824 (jmcamza/biotech-strains-gems), a genome-scale metabolic model of Clostridium acetobutylicum ATCC 824. It holds 6 reactions and 1 gene.
The model file names no subsystems; reactions are grouped by the subsystem or pathway that their identifiers have in BiGG, VMH, KEGG or MetaCyc, so a group may be only a fragment of its pathway.

- CoA + 4 H+ + O-Succinylbenzoyl-CoA ⇌ Succinyl-CoA + Benzoyl-CoA in the cytosol. Benzoylsuccinyl-CoA thiolase, no gene assigned.
- 4-Hydroxybenzoate + Succinyl-CoA ⇌ Succinate + 4 hydroxybenoyl CoA in the cytosol. Succinyl:4-hydroxybenzoate CoA transferase, no gene assigned.
- 6 H+ + 4 hydroxybenoyl CoA + Ferredoxin (reduced form 4:2) → H2O + Benzoyl-CoA + Ferredoxin (oxidized form 4:2) in the cytosol. 4-hydroxybenzoylCoA reducatse, no gene assigned.
- H2O + NAD+ + Benzaldehyde → 2 H+ + NADH + Benzoate in the cytosol. Benzaldehyde dehydrogenase (EC 1.2.1.29), encoded by NP_350239.1.
- ATP + CoA + 4 H+ + Benzoate → AMP + Diphosphate + Benzoyl-CoA in the cytosol. Benzoate CoA ligase (EC 6.2.1.25), no gene assigned.
- H2O + NAD+ + 4-Hydroxybenzaldehyde → 4-Hydroxybenzoate + 2 H+ + NADH in the cytosol. VNDH 2 (EC 1.2.1.64), encoded by NP_350239.1.